Arginine and proline metabolism in Enterococcus faecalis R712
Subsystem of 699186.6 (emmamglass/PATHGENN), a genome-scale metabolic model of Enterococcus faecalis R712. It holds 24 reactions and 40 genes.
The model file names no subsystems; reactions are grouped by the subsystem or pathway that their identifiers have in BiGG, VMH, KEGG or MetaCyc, so a group may be only a fragment of its pathway.
The model names genes by KEGG entries, such as efd:EFD32_0895. These are probably homologs, not this organism's own genes.

1. Acetyl-Coa:Putrescine N-Acetyltransferase, EC 2.3.1.57
   Acetyl-CoA + Putrescine -> N-Acetylputrescine + CoA + H+  (cytosol)
   Genes: efd:EFD32_0895 or bcer:BCK_09865 or ccb:Clocel_2516 or aarg:Aargi30884_21960 or pms:KNP414_04298 or vsa:VSAL_II0440 or psn:Pedsa_0823 or bif:N288_13650

2. AGMATINE-DEIMINASE-RXN, EC 3.5.3.12
   Agmatine + H2O -> N-Carbamoylputrescine + NH3  (cytosol)
   Genes: efa:EF0734 or efs:EFS1_0580

3. N4-Acetylaminobutanal:NAD+ oxidoreductase, EC 1.2.1.3
   N4-Acetylaminobutanal + H2O + NAD <-> 4-Acetamidobutanoate + NADH + 2 H+  (cytosol)
   Genes: efi:OG1RF_10198

4. 4-Aminobutyraldehyde:NAD+ oxidoreductase, EC 1.2.1.3
   4-Aminobutanal + H2O + NADP <-> GABA + NADPH + 2 H+  (cytosol)
   Genes: efi:OG1RF_10198

5. 1-pyrroline dehydrogenase, EC 1.2.1.-, 1.2.1.19, 1.2.1.3
   H2O + NAD + 4-Aminobutanal <-> NADH + 2 H+ + GABA  (cytosol)
   Genes: efi:OG1RF_10198

6. L-Arginine:4-Aminobutanoate Amidinotransferase, EC 2.1.4.1
   L-Arginine + GABA <-> 4-Guanidinobutanoate + Ornithine  (cytosol)
   Genes: pmad:BAY61_05430

7. Carbamoyl-phosphate:L-ornithine carbamoyltransferase, EC 2.1.3.3
   Ornithine + Carbamoylphosphate -> Citrulline + Phosphate + H+  (cytosol)
   Genes: kcr:Kcr_0501 or efd:EFD32_0098 or stq:Spith_0607

8. L-Ornithine Ammonia-Lyase (Cyclizing; L-Proline-Forming), EC 4.3.1.12
   Ornithine -> L-Proline + NH3  (cytosol)
   Genes: efl:EF62_0501 or efl:EF62_0988

9. 1-pyrroline-5-carboxylate reductase, EC 1.5.1.2
   L-Proline + NADP <-> 1-Pyrroline-5-carboxylate + NADPH + 2 H+  (cytosol)
   Genes: fpla:A4U99_07255 or efa:EF0961 or efi:OG1RF_11855

10. 1-pyrroline-5-carboxylate reductase, EC 1.5.1.2
   NAD + L-Proline <-> NADH + 2 H+ + 1-Pyrroline-5-carboxylate  (cytosol)
   Genes: fpla:A4U99_07255 or efa:EF0961 or efi:OG1RF_11855

11. Proline Racemase, EC 5.1.1.4
   L-Proline -> D-Proline  (cytosol)
   Genes: hdi:HDIA_0807

12. HPROa, EC 1.5.1.2
   trans-4-Hydroxy-L-proline + NAD <-> 3-Hydroxy-L-1-pyrroline-5-carboxylate + NADH + 2 H+  (cytosol)
   Genes: fpla:A4U99_07255 or efa:EF0961 or efi:OG1RF_11855

13. L-hydroxyproline dehydrogenase (NADP), EC 1.5.1.2
   NADP + trans-4-Hydroxy-L-proline <-> NADPH + 2 H+ + 3-Hydroxy-L-1-pyrroline-5-carboxylate  (cytosol)
   Genes: fpla:A4U99_07255 or efa:EF0961 or efi:OG1RF_11855

14. Creatinine iminohydrolase, EC 3.5.4.1, 3.5.4.21
   Creatinine + H2O + H+ <-> N-Methylhydantoin + NH3  (cytosol)
   Genes: pcaf:DSC91_001055 or goq:ACH46_04845 or asan:AWM72_06410 or efl:EF62_0723 or ppuu:PputUW4_02333

15. N-Methylimidazolidine-2,4-dione amidohydrolase (ATP-hydrolysing), EC 3.5.2.14
   2 H2O + ATP + N-Methylhydantoin -> N-Carbamoylsarcosine + ADP + Phosphate + 2 H+  (cytosol)
   Genes: osg:BST96_03970

16. ARGININE-DEIMINASE-RXN, EC 3.5.3.6
   L-Arginine + H2O -> NH3 + Citrulline  (cytosol)
   Genes: efa:EF0104

17. Urea-1-carboxylate amidohydrolase, EC 3.5.1.54
   Allophanate + H2O + 3 H+ -> 2 CO2 + 2 NH3  (cytosol)
   Genes: ndp:E2C04_14660

18. Creatinine amidohydrolase, EC 3.5.2.10
   Creatinine + H2O <-> Creatine  (cytosol)
   Genes: crs:FQB35_12790

19. 4-Guanidinobutanamide amidohydrolase, EC 3.5.1.4
   4-Guanidinobutanamide + H2O -> 4-Guanidinobutanoate + NH3  (cytosol)
   Genes: efl:EF62_1122 or lagg:B0E33_10030 or efs:EFS1_2418 or spm:spyM18_2055

20. L-erythro-4-Hydroxyglutamate:2-oxoglutarate aminotransferase, EC 2.6.1.1, 2.6.1.23
   (2S,4R)-2-amino-4-hydroxypentanedioate + 2-Oxoglutarate <-> (2R)-2-hydroxy-4-oxopentanedioate + L-Glutamate  (cytosol)
   Genes: pfu:PF0522

21. Amino-Acid N-Acetyltransferase, EC 2.3.1.1
   Acetyl-CoA + L-Glutamate -> N-Acetyl-L-glutamate + CoA + H+  (cytosol)
   Genes: dsy:DSY1415 or strc:AA958_33150

22. ATP-L-glutamate 5-phosphotransferase, EC 2.7.2.11
   ATP + L-Glutamate <-> ADP + L-Glutamyl 5-phosphate  (cytosol)
   Genes: efa:EF0038

23. Glutamate-5-Semialdehyde Dehydrogenase, Glyoxysome, EC 1.2.1.41
   L-Glutamyl 5-phosphate + NADPH + H+ -> L-Glutamate5-semialdehyde + NADP + Phosphate  (cytosol)
   Genes: efd:EFD32_0037

24. carbamoyl-phosphate:N2-acetyl-L-ornithine carbamoyltransferase, EC 2.1.3.9
   N-Acetylornithine + Carbamoylphosphate -> N-Acetyl-L-citrulline + Phosphate + H+  (cytosol)
   Genes: bpj:B2904_orf2101